S26_minglc_871_04-11-2021 (andreas-wagner-uzh/community-assembly-2022): Methane metabolism
Organism: an organism or community that the file does not name
3 reactions.
The model file names no subsystems; reactions are grouped by the subsystem or pathway that their identifiers have in BiGG, VMH, KEGG or MetaCyc, so a group may be only a fragment of its pathway.

1. Formylmethanofuran:5,6,7,8-tetrahydromethanopterin
   Formylmethanofuran + H4MPT <-> Methanofuran + 5-Formyl-H4MPT  (cytosol)

2. D-Fructose-1,6-bisphosphate D-glyceraldehyde-3-phosphate-lyase
   Glycerone-phosphate + Glyceraldehyde3-phosphate -> D-fructose-1,6-bisphosphate  (cytosol)

3. S-(hydroxymethyl)glutathione synthase
   GSH + Formaldehyde <-> hmgth  (cytosol)